# Nitrogen cycle - Pseudomonas simiae PICF7
KEGG pathway pff01310
Organism: Pseudomonas simiae PICF7 (Prokaryotes > Bacteria > other Gammaproteobacteria > Pseudomonas)
The steps and any description are KEGG's general ones. This genome's genes are matched to them by orthology.
Only part of this genome's gene assignments is listed here.
Class: Pathway map

This map is essentially the same as map00910 Nitrogen metabolism, but an emphasis here is how chemical compounds are transformed as a biogeochemical cycle and how different microorganisms are involved in specific transformation processes represented by KEGG module M numbers. They include: nitrogen fixation of converting atmospheric nitrogen to ammonia by diazotrophs, such as Rhizobium and Klebsiella, nitrification or oxidation of ammonia to nitrite and nitrate by denitrifying bacteria, such as Nitrosospira, denitrification or reduction of nitrate ultimately to molecular nitrogen by denitrifying bacteria, such as Pseudomonas, dissimilatory nitrate reduction from nitrate to ammonia by many bacteria including Enterobacteria, and annamox or anaerobic ammonium oxidation for conversion of nitrite and ammonium ion directly to molecular nitrogen by certain Planctomycetota. In the nitrogen cycle, eukaryotes are involved only in the energy-consuming assimilatory nitrate reduction. More details of organism groups responsible for each transformation step can be viewed from Taxonomy mapping.

## Dissimilatory nitrate reduction, nitrate => ammonia (module M00530, complete in this genome)
1. Nitrate => Nitrite. Nitrite + Acceptor + H2O <=> Nitrate + Reduced acceptor (R00798, EC 1.7.99.-). Catalysed by nitrate reductase / nitrite oxidoreductase, beta subunit: narH (PFLUOLIPICF720880). Alternatively: Nitrate + Hydroquinone <=> Nitrite + Quinone + H2O (R09497, EC 1.7.5.1). Catalysed by nitrate reductase / nitrite oxidoreductase, beta subunit: narH.
2. Nitrite => Ammonia. Ammonia + 3 NAD+ + 2 H2O <=> Nitrite + 3 NADH + 3 H+ (R00787, EC 1.7.1.15). Catalysed by nitrite reductase (NADH) small subunit: PFLUOLIPICF721860.

## Modules complete in this genome
  Dissimilatory nitrate reduction, nitrate => ammonia (M00530)
